A KEGG organism pathway
Organism: Serratia sp. AS13 (Prokaryotes > Bacteria > Enterobacteria > Serratia)
Derived from the reference map by orthology, which does not show that the pathway is active here.

Reaction sequence 1
1. Sulfate => Adenylyl sulfate. ATP + Sulfate <=> Diphosphate + Adenylyl sulfate (R00529, EC 2.7.7.4). Catalysed by sulfate adenylyltransferase subunit 1: SerAS13_0746; sulfate adenylyltransferase subunit 2: SerAS13_0745.
2. Adenylyl sulfate => 3'-Phosphoadenylyl sulfate. ATP + Adenylyl sulfate <=> ADP + 3'-Phosphoadenylyl sulfate (R00509, EC 2.7.1.25). Catalysed by adenylylsulfate kinase: SerAS13_0747.
3. 3'-Phosphoadenylyl sulfate => Sulfite. Thioredoxin + 3'-Phosphoadenylyl sulfate <=> Thioredoxin disulfide + Sulfite + Adenosine 3',5'-bisphosphate (R02021, EC 1.8.4.8). Catalysed by phosphoadenosine phosphosulfate reductase: SerAS13_0742.
4. Sulfite => Hydrogen sulfide. Hydrogen sulfide + 3 NADP+ + 3 H2O <=> Sulfite + 3 NADPH + 3 H+ (R00858, EC 1.8.1.2). Catalysed by sulfite reductase (NADPH) flavoprotein alpha-component: SerAS13_0740; sulfite reductase (NADPH) hemoprotein beta-component: SerAS13_0741.

Further reactions
- Hydrogen sulfide => L-Cysteine. O-Acetyl-L-serine + Hydrogen sulfide <=> L-Cysteine + Acetate (R00897, EC 2.5.1.47). Catalysed by cysteine synthase: SerAS13_3640.

The pathway described above: Sulfur cycle - Serratia sp. AS13
KEGG pathway sra01320
Class: Pathway map

Sulfur is one of the six most common chemical elements CHNOPS that constitute living organisms. This map shows a biogeochemical cycle of sulfur compounds and how different microorganisms are responsible for chemical transformations under different environments including atmospheric, hydrospheric and lithospheric environments. Details of chemical reactions and responsible enzymes are shown in map00920 for Sulfur metabolism. Here chemical transformations are represented by KEGG modules, including sulfur reduction from elemental sulfur to hydrogen sulfide by sulfur-reducing bacteria and archaea, sulfide oxidation from hydrogen sulfide to elemental sulfur by sulfur-oxidizing phototrophs, sulfur oxidataion from thiosulfate to sulfate by sulfur-oxidizing chemotrophs, dissimilatory sulfate reduction by sulfate-reducing bacteria and archaea, and assimilatory sulfate reduction by both prokaryotes and eukaryotes excluding animals.

Modules complete in this genome
- Cysteine biosynthesis, serine => cysteine (M00021)
- Assimilatory sulfate reduction, sulfate => H2S (M00176)
